Biosynthesis of secondary metabolites - Chitinophaga sancti (part 2 of 3)
KEGG pathway csac01110
Organism: Chitinophaga sancti (Prokaryotes > Bacteria > Bacteroidota > Chitinophaga)
Genes are placed on KEGG's reference pathway by orthology. The organism may not use every step.

[Ornithine-ammonia cycle (module M00978, partly present)]
2. L-Glutamine <=> Carbamoyl phosphate. 2 ATP + L-Glutamine + HCO3- + H2O <=> 2 ADP + Orthophosphate + L-Glutamate + Carbamoyl phosphate (R00575, EC 6.3.5.5). Catalysed by carbamoyl-phosphate synthase large subunit: carB (SIO70_05880); carbamoyl-phosphate synthase small subunit: carA (SIO70_09395).
3. Carbamoyl phosphate <=> L-Citrulline. Reaction R01398. No gene is listed for this step.
4. L-Citrulline <=> N-(L-Arginino)succinate. ATP + L-Citrulline + L-Aspartate <=> AMP + Diphosphate + N-(L-Arginino)succinate (R01954, EC 6.3.4.5). Catalysed by argininosuccinate synthase: SIO70_29215.
5. N-(L-Arginino)succinate <=> L-Arginine. N-(L-Arginino)succinate <=> Fumarate + L-Arginine (R01086, EC 4.3.2.1). Catalysed by argininosuccinate lyase: argH (SIO70_29185).
6. L-Arginine <=> CO2 + Ammonia. Reaction R13308. No gene is listed for this step.

[Phenylalanine biosynthesis, chorismate => phenylpyruvate => phenylalanine (module M00024, partly present)]
1. Chorismate <=> Prephenate (R01715, EC 5.4.99.5). Catalysed by chorismate mutase: SIO70_11080.
2. Prephenate <=> Phenylpyruvate. Prephenate <=> Phenylpyruvate + H2O + CO2 (R01373, EC 4.2.1.51). Catalysed by prephenate dehydratase: SIO70_11065.
3. Phenylpyruvate <=> L-Phenylalanine. L-Phenylalanine + 2-Oxoglutarate <=> Phenylpyruvate + L-Glutamate (R00694, EC 2.6.1.1, 2.6.1.9). Catalysed by aspartate aminotransferase: SIO70_04485, SIO70_09400, SIO70_27590; histidinol-phosphate aminotransferase: SIO70_01130, hisC.

[Zeaxanthin biosynthesis, lycopene => beta-carotene => zeaxanthin (module M01045, partly present)]
1. Lycopene <=> gamma-Carotene. Reaction R05341. No gene is listed for this step.
2. gamma-Carotene <=> beta-Carotene. Reaction R03824. No gene is listed for this step.
3. beta-Carotene <=> beta-Cryptoxanthin. beta-Carotene + 2 Reduced ferredoxin + H+ + Oxygen <=> beta-Cryptoxanthin + 2 Oxidized ferredoxin + H2O (R07558, EC 1.14.15.24). Catalysed by beta-carotene 3-hydroxylase: SIO70_29840.
4. beta-Cryptoxanthin <=> Zeaxanthin. beta-Cryptoxanthin + 2 Reduced ferredoxin + H+ + Oxygen <=> Zeaxanthin + 2 Oxidized ferredoxin + H2O (R07559, EC 1.14.15.24). Catalysed by beta-carotene 3-hydroxylase: SIO70_29840.

[Further reactions]
- 3-Oxo-OPC8-CoA <=> OPC6-CoA. OPC6-CoA + Acetyl-CoA <=> CoA + 3-Oxo-OPC8-CoA (R07891, EC 2.3.1.16). Catalysed by acetyl-CoA acyltransferase: SIO70_32490.
- 3-Oxo-OPC6-CoA <=> OPC4-CoA. OPC4-CoA + Acetyl-CoA <=> CoA + 3-Oxo-OPC6-CoA (R07895, EC 2.3.1.16). Catalysed by acetyl-CoA acyltransferase: SIO70_32490.
- 3-Oxo-OPC4-CoA <=> (+)-7-Isojasmonic acid CoA. (+)-7-Isojasmonic acid CoA + Acetyl-CoA <=> CoA + 3-Oxo-OPC4-CoA (R07899, EC 2.3.1.16). Catalysed by acetyl-CoA acyltransferase: SIO70_32490.
- 15-cis-Phytoene <=> all-trans-Phytofluene. 15-cis-Phytoene + Acceptor <=> all-trans-Phytofluene + Reduced acceptor (R09692, EC 1.3.99.28, 1.3.99.29, 1.3.99.31). Catalysed by phytoene desaturase: crtI (SIO70_29850).
- all-trans-Phytofluene <=> all-trans-zeta-Carotene. all-trans-Phytofluene + Acceptor <=> all-trans-zeta-Carotene + Reduced acceptor (R04787, EC 1.3.99.28, 1.3.99.29, 1.3.99.31). Catalysed by phytoene desaturase: crtI.
- all-trans-zeta-Carotene <=> all-trans-Neurosporene. all-trans-zeta-Carotene + Reduced acceptor + Oxygen <=> all-trans-Neurosporene + 2 H2O + Acceptor (R04798, EC 1.3.99.26, 1.3.99.28, 1.3.99.31). Catalysed by phytoene desaturase: crtI.
- all-trans-Neurosporene <=> Lycopene. all-trans-Neurosporene + Reduced acceptor + Oxygen <=> Lycopene + Acceptor + 2 H2O (R04800, EC 1.3.99.26, 1.3.99.31). Catalysed by phytoene desaturase: crtI.
- Acetyl-CoA <=> Acetoacetyl-CoA. 2 Acetyl-CoA <=> CoA + Acetoacetyl-CoA (R00238, EC 2.3.1.16, 2.3.1.9). Catalysed by acetyl-CoA C-acetyltransferase: SIO70_12340; acetyl-CoA acyltransferase: SIO70_32490.
- trans-Anhydromevalonate 5-phosphate <=> Isopentenyl phosphate. trans-Anhydromevalonate 5-phosphate <=> Isopentenyl phosphate + CO2 (R12895, EC 4.1.1.126). Catalysed by flavin prenyltransferase: SIO70_12670, SIO70_16100.
- 1,4-Dihydroxy-2-naphthoyl-CoA <=> 1,4-Dihydroxy-2-naphthoate. 1,4-Dihydroxy-2-naphthoyl-CoA + H2O <=> 1,4-Dihydroxy-2-naphthoate + CoA (R07262, EC 3.1.2.28). Catalysed by 1,4-dihydroxy-2-naphthoyl-CoA hydrolase: SIO70_27435.
- 2-Phosphoglycolate <=> Glycolate. 2-Phosphoglycolate + H2O <=> Glycolate + Orthophosphate (R01334, EC 3.1.3.18). Catalysed by phosphoglycolate phosphatase: SIO70_24355.
- Glycine <=> L-Serine. 5,10-Methylenetetrahydrofolate + Glycine + H2O <=> Tetrahydrofolate + L-Serine (R00945, EC 2.1.2.1). Catalysed by glycine hydroxymethyltransferase: glyA (SIO70_33215).
- Glycine <=> Ammonia. Glycine + Tetrahydrofolate + NAD+ <=> 5,10-Methylenetetrahydrofolate + Ammonia + CO2 + NADH + H+ (R01221, EC 1.4.1.27). Catalysed by glycine cleavage system P protein (glycine dehydrogenase): gcvP (SIO70_11120); dihydrolipoyl dehydrogenase: lpdA (SIO70_27635); glycine cleavage system T protein (aminomethyltransferase): gcvT (SIO70_04420); glycine cleavage system H protein: gcvH (SIO70_03640).
- Demethylmenaquinol <=> Menaquinol. Demethylmenaquinol + S-Adenosyl-L-methionine <=> Menaquinol + S-Adenosyl-L-homocysteine (R09736, EC 2.1.1.163). Catalysed by demethylmenaquinone methyltransferase / 2-methoxy-6-polyprenyl-1,4-benzoquinol methylase: ubiE (SIO70_32285).
- 4-Hydroxybenzoate + all-trans-Polyprenyl diphosphate <=> 4-Hydroxy-3-polyprenylbenzoate. all-trans-Polyprenyl diphosphate + 4-Hydroxybenzoate <=> 4-Hydroxy-3-polyprenylbenzoate + Diphosphate (R05000, EC 2.5.1.39). Catalysed by 4-hydroxybenzoate polyprenyltransferase: SIO70_10900.
- 4-Hydroxy-3-polyprenylbenzoate <=> 2-Polyprenylphenol. 2-Polyprenylphenol + CO2 <=> 4-Hydroxy-3-polyprenylbenzoate (R04985, EC 4.1.1.98). Catalysed by 4-hydroxy-3-polyprenylbenzoate decarboxylase: SIO70_23420; flavin prenyltransferase: SIO70_12670, SIO70_16100.
- 2-Methoxy-6-all-trans-polyprenyl-1,4-benzoquinol <=> 5-Methoxy-2-methyl-3-(all-trans-polyprenyl)benzene-1,4-diol. S-Adenosyl-L-methionine + 2-Methoxy-6-all-trans-polyprenyl-1,4-benzoquinol <=> S-Adenosyl-L-homocysteine + 5-Methoxy-2-methyl-3-(all-trans-polyprenyl)benzene-1,4-diol (R09737, EC 2.1.1.201). Catalysed by demethylmenaquinone methyltransferase / 2-methoxy-6-polyprenyl-1,4-benzoquinol methylase: ubiE.
- D-Fructose 6-phosphate <=> D-Mannose 6-phosphate. D-Mannose 6-phosphate <=> D-Fructose 6-phosphate (R00772, EC 5.3.1.8). Catalysed by mannose-6-phosphate isomerase: manA (SIO70_20890); mannose-1-phosphate guanylyltransferase / mannose-6-phosphate isomerase: SIO70_12750.
- D-Mannose 6-phosphate <=> D-Mannose 1-phosphate (R01818, EC 5.4.2.8). Catalysed by phosphomannomutase: glmM (SIO70_10640).
- D-Mannose 1-phosphate <=> GDP-mannose. GTP + D-Mannose 1-phosphate <=> Diphosphate + GDP-mannose (R00885, EC 2.7.7.13). Catalysed by mannose-1-phosphate guanylyltransferase: SIO70_05190, SIO70_06605; mannose-1-phosphate guanylyltransferase / mannose-6-phosphate isomerase: SIO70_12750.
- L-Galactose <=> L-Galactono-1,4-lactone. L-Galactose + NAD+ <=> L-Galactono-1,4-lactone + NADH + H+ (R07675, EC 1.1.1.122). Catalysed by D-threo-aldose 1-dehydrogenase: SIO70_18980.
- Anthraniloyl-CoA <=> 2-Methylquinolin-4-ol. Anthraniloyl-CoA + 2 Malonyl-CoA <=> 2-Methylquinolin-4-ol + 3 CO2 + 3 CoA (R12049, EC 2.3.1.-). Catalysed by acyl carrier protein: SIO70_03300, SIO70_06745, SIO70_08535, SIO70_10685, SIO70_10730, SIO70_24730, SIO70_31090.
- Indoleglycerol phosphate <=> Indole. Indoleglycerol phosphate <=> Indole + D-Glyceraldehyde 3-phosphate (R02340, EC 4.2.1.20). Catalysed by tryptophan synthase alpha chain: trpA; tryptophan synthase beta chain: trpB.
- L-Methionine <=> S-Adenosyl-L-methionine. Orthophosphate + Diphosphate + S-Adenosyl-L-methionine <=> ATP + L-Methionine + H2O (R00177, EC 2.5.1.6). Catalysed by S-adenosylmethionine synthetase: metK (SIO70_21700).
- O-Phospho-L-serine <=> N-[(2S)-2-Amino-2-carboxyethyl]-L-glutamate. O-Phospho-L-serine + L-Glutamate <=> N-[(2S)-2-Amino-2-carboxyethyl]-L-glutamate + Orthophosphate (R11705, EC 2.5.1.140). Catalysed by N-(2-amino-2-carboxyethyl)-L-glutamate synthase: SIO70_28635.
- alpha-Carotene <=> Zeinoxanthin. alpha-Carotene + 2 Reduced ferredoxin + H+ + Oxygen <=> Zeinoxanthin + 2 Oxidized ferredoxin + H2O (R07530, EC 1.14.15.24). Catalysed by beta-carotene 3-hydroxylase: SIO70_29840.
- Canthaxanthin <=> Phoenicoxanthin. Canthaxanthin + 2 Reduced ferredoxin + H+ + Oxygen <=> Phoenicoxanthin + 2 Oxidized ferredoxin + H2O (R07568, EC 1.14.15.24). Catalysed by beta-carotene 3-hydroxylase: SIO70_29840.
- Phoenicoxanthin <=> Astaxanthin. Phoenicoxanthin + 2 Reduced ferredoxin + H+ + Oxygen <=> Astaxanthin + 2 Oxidized ferredoxin + H2O (R07572, EC 1.14.15.24). Catalysed by beta-carotene 3-hydroxylase: SIO70_29840.
- L-Arogenate <=> L-Phenylalanine. L-Arogenate <=> L-Phenylalanine + H2O + CO2 (R00691, EC 4.2.1.51). Catalysed by prephenate dehydratase: SIO70_11065.
- Cadaverine => N-Hydroxycadaverine. Cadaverine + FADH2 + Oxygen <=> N-Hydroxycadaverine + FAD + H2O (R13598, EC 1.14.13.-). Catalysed by putrescine/cadaverine/1,3-diaminopropane N-hydroxylase: SIO70_22005.
- N1-Hydroxy-N1-succinylcadaverine => Desferrioxamine G1. 3 N1-Hydroxy-N1-succinylcadaverine + ATP <=> Desferrioxamine G1 + Diphosphate + AMP + H2O (R13601, EC 6.3.2.-). Catalysed by desferrioxamine E synthetase: SIO70_21995.
- Desferrioxamine G1 => Desferrioxamine E. Desferrioxamine G1 + ATP <=> Desferrioxamine E + Diphosphate + AMP (R13602, EC 2.3.1.-). Catalysed by desferrioxamine E synthetase: SIO70_21995.
- L-Histidine => Hercynine. L-Histidine + 3 S-Adenosyl-L-methionine + H+ <=> Hercynine + 3 S-Adenosyl-L-homocysteine (R01169, EC 2.1.1.44). Catalysed by L-histidine Nalpha-methyltransferase: SIO70_17895.
- trans,trans-Farnesyl diphosphate <=> di-trans,poly-cis-Undecaprenyl diphosphate. trans,trans-Farnesyl diphosphate + 8 Isopentenyl diphosphate <=> di-trans,poly-cis-Undecaprenyl diphosphate + 8 Diphosphate (R06447, EC 2.5.1.31). Catalysed by undecaprenyl diphosphate synthase: SIO70_06390.
- trans,trans-Farnesyl diphosphate <=> all-trans-Octaprenyl diphosphate. trans,trans-Farnesyl diphosphate + 5 Isopentenyl diphosphate <=> all-trans-Octaprenyl diphosphate + 5 Diphosphate (R09248, EC 2.5.1.90). Catalysed by octaprenyl-diphosphate synthase: SIO70_13890, SIO70_31795.
- Acyl-carrier protein + Malonyl-CoA <=> Malonyl-[acyl-carrier protein]. Malonyl-CoA + Acyl-carrier protein <=> CoA + Malonyl-[acyl-carrier protein] (R01626, EC 2.3.1.39). Catalysed by [acyl-carrier-protein] S-malonyltransferase: fabD (SIO70_31640).
- Acetyl-CoA <=> Malonyl-CoA. ATP + Acetyl-CoA + HCO3- <=> ADP + Orthophosphate + Malonyl-CoA (R00742, EC 6.4.1.2). Catalysed by acetyl-CoA carboxylase, biotin carboxylase subunit: accC (SIO70_08885), accC (SIO70_09470); acetyl-CoA carboxylase carboxyl transferase subunit alpha: SIO70_29650; acetyl-CoA carboxylase carboxyl transferase subunit beta: accD (SIO70_21825); acetyl-CoA carboxylase biotin carboxyl carrier protein: accB (SIO70_09465).
- Acetaldehyde <=> Acetate. Acetaldehyde + NAD+ + H2O <=> Acetate + NADH + H+ (R00710, EC 1.2.1.3). Catalysed by aldehyde dehydrogenase (NAD+): SIO70_01210, SIO70_03700.
- Acetate <=> Acetyl-CoA. ATP + Acetate + CoA <=> AMP + Diphosphate + Acetyl-CoA (R00235, EC 6.2.1.1). Catalysed by acetyl-CoA synthetase: acs (SIO70_05845).
- Propanoyl-CoA + Acetyl-CoA <=> 2-Methylacetoacetyl-CoA. Propanoyl-CoA + Acetyl-CoA <=> CoA + 2-Methylacetoacetyl-CoA (R00927, EC 2.3.1.16). Catalysed by acetyl-CoA acyltransferase: SIO70_32490.
- cis-beta-D-Glucosyl-2-hydroxycinnamate <=> cis-2-Hydroxycinnamate. cis-beta-D-Glucosyl-2-hydroxycinnamate + H2O <=> cis-2-Hydroxycinnamate + D-Glucose (R04998, EC 3.2.1.21). Catalysed by beta-glucosidase: SIO70_01920, SIO70_03175, bglX (SIO70_10495), SIO70_13625, SIO70_17950, SIO70_19955, SIO70_23340, SIO70_25295; beta-glucosidase: SIO70_10600.
- Acetaldehyde <=> Acetate. Acetaldehyde + NADP+ + H2O <=> Acetate + NADPH + H+ (R00711, EC 1.2.1.-). Catalysed by aldehyde dehydrogenase: SIO70_20305.
- Malonyl-CoA <=> 3-Hydroxyhexadeca-4,6,8,10,12,14-hexaenoyl-[acp]. 8 Malonyl-CoA + 7 NADPH + 7 H+ + Acyl-carrier protein <=> 3-Hydroxyhexadeca-4,6,8,10,12,14-hexaenoyl-[acp] + 8 CoA + 8 CO2 + 6 H2O + 7 NADP+ (R11435). Catalysed by enediyne polyketide synthase: SIO70_14460.
- 3-Hydroxyhexadeca-4,6,8,10,12,14-hexaenoyl-[acp] <=> 1,3,5,7,9,11,13-Pentadecaheptaene. 3-Hydroxyhexadeca-4,6,8,10,12,14-hexaenoyl-[acp] <=> 1,3,5,7,9,11,13-Pentadecaheptaene + CO2 + Acyl-carrier protein (R11436). Catalysed by enediyne core biosynthesis thioesterase: SIO70_14455.
- Malonyl-CoA <=> Dodecanoyl-[acyl-carrier protein]. Malonyl-CoA + Acetyl-CoA <=> Dodecanoyl-[acyl-carrier protein] (R11671). Catalysed by 3-oxoacyl-[acyl-carrier protein] reductase: fabG (SIO70_05620), SIO70_06735, SIO70_08595, SIO70_09950, fabG (SIO70_10675), SIO70_23955, SIO70_26100; enoyl-[acyl-carrier protein] reductase I: SIO70_31290; [acyl-carrier-protein] S-malonyltransferase: fabD.
- L-Aspartate <=> Oxaloacetate. L-Aspartate + 2-Oxoglutarate <=> Oxaloacetate + L-Glutamate (R00355, EC 2.6.1.1). Catalysed by aspartate aminotransferase: SIO70_04485, SIO70_09400, SIO70_27590.
- Oxaloacetate <=> Phosphoenolpyruvate. ATP + Oxaloacetate <=> ADP + Phosphoenolpyruvate + CO2 (R00341, EC 4.1.1.49). Catalysed by phosphoenolpyruvate carboxykinase (ATP): pckA (SIO70_31505).
- Pyruvate <=> Phosphoenolpyruvate. ATP + Pyruvate + H2O <=> AMP + Phosphoenolpyruvate + Orthophosphate (R00199, EC 2.7.9.2). Catalysed by pyruvate, water dikinase: ppsA (SIO70_19110).
- Pyruvate <=> Phosphoenolpyruvate. ATP + Pyruvate <=> ADP + Phosphoenolpyruvate (R00200, EC 2.7.1.40). Catalysed by pyruvate kinase: pyk (SIO70_12545).
- Pyruvate <=> Acetyl-CoA. Pyruvate + CoA + NAD+ <=> Acetyl-CoA + CO2 + NADH + H+ (R00209, EC 1.2.1.104). Catalysed by pyruvate dehydrogenase E1 component subunit alpha: pdhA (SIO70_17090); pyruvate dehydrogenase E1 component subunit beta: SIO70_12350; dihydrolipoyl dehydrogenase: lpdA; pyruvate dehydrogenase E2 component (dihydrolipoyllysine-residue acetyltransferase): SIO70_32245.
- Pyruvate <=> Acetyl-CoA. 2 Reduced ferredoxin + Acetyl-CoA + CO2 + 2 H+ <=> 2 Oxidized ferredoxin + Pyruvate + CoA (R01196, EC 1.2.7.1, 1.2.7.11). Catalysed by 2-oxoglutarate/2-oxoacid ferredoxin oxidoreductase subunit alpha: SIO70_07110; 2-oxoglutarate/2-oxoacid ferredoxin oxidoreductase subunit beta: SIO70_06300; pyruvate-ferredoxin/flavodoxin oxidoreductase: nifJ (SIO70_24305).
- 4-Coumarate <=> 4-Hydroxystyrene. 4-Coumarate <=> 4-Hydroxystyrene + CO2 (R02952, EC 4.1.1.102). Catalysed by flavin prenyltransferase: SIO70_12670, SIO70_16100.
- Sinapyl alcohol <=> Syringyl lignin (R03919, EC 1.11.1.21). Catalysed by catalase-peroxidase: katG (SIO70_25200).
- Dopamine <=> 3,4-Dihydroxyphenylacetaldehyde. Dopamine + H2O + Oxygen <=> 3,4-Dihydroxyphenylacetaldehyde + Ammonia + Hydrogen peroxide (R04300, EC 1.4.3.4). Catalysed by monoamine oxidase: SIO70_01125.
- L-Tyrosine <=> 3,4-Dihydroxy-L-phenylalanine. L-Tyrosine + Oxygen <=> 3,4-Dihydroxy-L-phenylalanine + H2O (R00731, EC 1.14.18.1). Catalysed by tyrosinase: SIO70_23045.
- L-Tyrosine <=> 3-(4-Hydroxyphenyl)pyruvate. L-Tyrosine + 2-Oxoglutarate <=> 3-(4-Hydroxyphenyl)pyruvate + L-Glutamate (R00734, EC 2.6.1.1, 2.6.1.9). Catalysed by aspartate aminotransferase: SIO70_04485, SIO70_09400, SIO70_27590; histidinol-phosphate aminotransferase: SIO70_01130, hisC.
- Tyramine <=> Dopamine. Tyramine + Oxygen + NADH + H+ <=> Dopamine + NAD+ + H2O (R02383, EC 1.14.18.1). Catalysed by tyrosinase: SIO70_23045.
- Coniferyl alcohol <=> Guaiacyl lignin (R02596, EC 1.11.1.21). Catalysed by catalase-peroxidase: katG.
- 4-Coumaryl alcohol <=> p-Hydroxyphenyl lignin (R04007, EC 1.11.1.21). Catalysed by catalase-peroxidase: katG.
- Dimethylallyl diphosphate <=> tRNA containing 6-isopentenyladenosine. Dimethylallyl diphosphate + tRNA adenine <=> Diphosphate + tRNA containing 6-isopentenyladenosine (R01122, EC 2.5.1.75). Catalysed by tRNA dimethylallyltransferase: miaA (SIO70_14690).
- Dimethylallyl diphosphate <=> 1-Hydroxy-2-methyl-2-butenyl 4-diphosphate. Dimethylallyl diphosphate + 2 Oxidized ferredoxin + H2O <=> 1-Hydroxy-2-methyl-2-butenyl 4-diphosphate + 2 Reduced ferredoxin + 2 H+ (R08210, EC 1.17.7.4). Catalysed by 4-hydroxy-3-methylbut-2-en-1-yl diphosphate reductase: SIO70_29585.
- Chorismate <=> 3-[(1-Carboxyvinyl)oxy]benzoate. Chorismate <=> 3-[(1-Carboxyvinyl)oxy]benzoate + H2O (R10666, EC 4.2.1.151). Catalysed by chorismate dehydratase: SIO70_20905.
- 3-[(1-Carboxyvinyl)oxy]benzoate <=> 6-Amino-6-deoxyfutalosine. S-Adenosyl-L-methionine + 3-[(1-Carboxyvinyl)oxy]benzoate + H2O <=> 6-Amino-6-deoxyfutalosine + L-Methionine + HCO3- (R10667, EC 2.5.1.120). Catalysed by aminodeoxyfutalosine synthase: mqnE (SIO70_18565).
- Dehypoxanthine futalosine <=> Cyclic dehypoxanthine futalosine. Dehypoxanthine futalosine + S-Adenosyl-L-methionine <=> Cyclic dehypoxanthine futalosine + 5'-Deoxyadenosine + L-Methionine (R08588, EC 1.21.98.1). Catalysed by cyclic dehypoxanthinyl futalosine synthase: mqnC (SIO70_04870).
- Cyclic dehypoxanthine futalosine <=> 1,4-Dihydroxy-6-naphthoate. Cyclic dehypoxanthine futalosine <=> 1,4-Dihydroxy-6-naphthoate + Glycerone (R08589, EC 4.1.99.29). Catalysed by 5,8-dihydroxy-2-naphthoate synthase: SIO70_31660.
- Menaquinone <=> Menaquinol. Menaquinone + H+ + NADH <=> Menaquinol + NAD+ (R02964, EC 1.6.5.2). Catalysed by NAD(P)H dehydrogenase (quinone): SIO70_19560, SIO70_27160.
- 6-Amino-6-deoxyfutalosine <=> Futalosine. 6-Amino-6-deoxyfutalosine + H2O <=> Futalosine + Ammonia (R10695, EC 3.5.4.40). Catalysed by aminodeoxyfutalosine deaminase: SIO70_03665.
- Futalosine <=> Dehypoxanthine futalosine. Futalosine + H2O <=> Dehypoxanthine futalosine + Hypoxanthine (R08587, EC 3.2.2.26). Catalysed by futalosine hydrolase: mqnB (SIO70_31655).
- Isochorismate <=> Salicylate. Isochorismate <=> Salicylate + Pyruvate (R06602, EC 4.2.99.21). Catalysed by isochorismate pyruvate lyase: SIO70_13345.
- Phylloquinol <=> Phylloquinone. Phylloquinone + NADH + H+ <=> Phylloquinol + NAD+ (R03816, EC 1.6.5.2). Catalysed by NAD(P)H dehydrogenase (quinone): SIO70_19560, SIO70_27160.
- 2-Oxoglutarate <=> Succinyl-CoA. 2 Reduced ferredoxin + Succinyl-CoA + CO2 + 2 H+ <=> 2 Oxidized ferredoxin + 2-Oxoglutarate + CoA (R01197, EC 1.2.7.11, 1.2.7.3). Catalysed by 2-oxoglutarate/2-oxoacid ferredoxin oxidoreductase subunit alpha: SIO70_07110; 2-oxoglutarate/2-oxoacid ferredoxin oxidoreductase subunit beta: SIO70_06300.
- 2-Oxoglutarate <=> Succinyl-CoA. 2-Oxoglutarate + CoA + NAD+ <=> Succinyl-CoA + CO2 + NADH + H+ (R08549, EC 1.2.1.105). Catalysed by 2-oxoglutarate dehydrogenase E1 component: SIO70_31065; dihydrolipoyl dehydrogenase: lpdA; 2-oxoglutarate dehydrogenase E2 component (dihydrolipoamide succinyltransferase): SIO70_12595, odhB (SIO70_31060).
- L-Glutamate <=> 2-Oxoglutarate. 2 L-Glutamate + NADP+ <=> L-Glutamine + 2-Oxoglutarate + NADPH + H+ (R00114, EC 1.4.1.13). Catalysed by glutamate synthase (NADPH) large chain: gltB (SIO70_05000); glutamate synthase (NADPH) small chain: SIO70_05005.
- L-Glutamate <=> L-Glutamyl 5-phosphate. ATP + L-Glutamate <=> ADP + L-Glutamyl 5-phosphate (R00239, EC 2.7.2.11). Catalysed by glutamate 5-kinase: proB (SIO70_30950).
- N-Acetyl-L-glutamate <=> N-Acetyl-L-glutamate 5-phosphate. ATP + N-Acetyl-L-glutamate <=> ADP + N-Acetyl-L-glutamate 5-phosphate (R02649, EC 2.7.2.8). Catalysed by acetylglutamate kinase: argB (SIO70_29195).
- Links L-2,4-Diaminobutanoate and 1,3-Diaminopropane. L-2,4-Diaminobutanoate <=> 1,3-Diaminopropane + CO2 (R07650, EC 4.1.1.86). Catalysed by L-2,4-diaminobutyrate decarboxylase: SIO70_21975.
- Uroporphyrinogen I <=> Coproporphyrinogen I. Uroporphyrinogen I <=> Coproporphyrinogen I + 4 CO2 (R04972, EC 4.1.1.37). Catalysed by uroporphyrinogen decarboxylase: hemE.
- Coproporphyrinogen III <=> Coproporphyrin III. Coproporphyrinogen III + 3 Oxygen <=> Coproporphyrin III + 3 Hydrogen peroxide (R04178, EC 1.3.3.15). Catalysed by protoporphyrinogen/coproporphyrinogen III oxidase: hemG.
- Protoporphyrin <=> Magnesium protoporphyrin. ATP + Protoporphyrin + Magnesium cation + H2O <=> ADP + Orthophosphate + Magnesium protoporphyrin + 2 H+ (R03877, EC 6.6.1.1). Catalysed by magnesium chelatase subunit D: SIO70_22175; magnesium chelatase subunit I: SIO70_22170, SIO70_22545.
- Heme <=> Heme O. Heme + H2O + trans,trans-Farnesyl diphosphate <=> Heme O + Diphosphate (R07411, EC 2.5.1.141). Catalysed by heme o synthase: cyoE (SIO70_04025).
- Heme O <=> Heme A. Heme O + H2O + 2 Acceptor <=> Heme A + 2 Reduced acceptor (R07412, EC 1.17.99.9). Catalysed by heme a synthase: SIO70_05485.
- 3-Phospho-D-glycerate <=> 3-Phospho-D-glyceroyl phosphate. ATP + 3-Phospho-D-glycerate <=> ADP + 3-Phospho-D-glyceroyl phosphate (R01512, EC 2.7.2.3). Catalysed by phosphoglycerate kinase: SIO70_08230.
- 3-Phospho-D-glycerate <=> 3-Phosphonooxypyruvate. 3-Phospho-D-glycerate + NAD+ <=> 3-Phosphonooxypyruvate + NADH + H+ (R01513, EC 1.1.1.95). Catalysed by D-3-phosphoglycerate dehydrogenase / 2-oxoglutarate reductase: SIO70_07490, serA (SIO70_21395).
- L-Serine <=> Pyruvate. L-Serine <=> Pyruvate + Ammonia (R00220, EC 4.3.1.17, 4.3.1.19). Catalysed by L-serine dehydratase: SIO70_27495; threonine dehydratase: ilvA (SIO70_11000).
- O-Phospho-L-serine <=> 3-Phosphonooxypyruvate. O-Phospho-L-serine + 2-Oxoglutarate <=> 3-Phosphonooxypyruvate + L-Glutamate (R04173, EC 2.6.1.52). Catalysed by phosphoserine aminotransferase: serC (SIO70_07040).
- L-Serine <=> L-Cysteine. L-Serine + Hydrogen sulfide <=> L-Cysteine + H2O (R00891, EC 4.2.1.22). Catalysed by cystathionine beta-synthase: SIO70_21810.
- L-Serine <=> L-Cystathionine. L-Serine + L-Homocysteine <=> L-Cystathionine + H2O (R01290, EC 4.2.1.22). Catalysed by cystathionine beta-synthase: SIO70_21810.
- L-Cystathionine <=> L-Cysteine. L-Cystathionine + H2O <=> L-Cysteine + Ammonia + 2-Oxobutanoate (R01001, EC 4.4.1.1). Catalysed by cystathionine gamma-lyase / homocysteine desulfhydrase: SIO70_11175.
- L-Cystathionine <=> L-Homocysteine. L-Cystathionine + H2O <=> L-Homocysteine + Ammonia + Pyruvate (R01286, EC 4.4.1.13). Catalysed by cysteine-S-conjugate beta-lyase: SIO70_03895, SIO70_20635.
- L-Homocysteine <=> L-Methionine. 5-Methyltetrahydrofolate + L-Homocysteine <=> Tetrahydrofolate + L-Methionine (R00946, EC 2.1.1.13). Catalysed by 5-methyltetrahydrofolate--homocysteine methyltransferase: metH (SIO70_05725), SIO70_05730.
- 2-(2'-Methylthio)ethylmalic acid <=> 3-(2'-Methylthio)ethylmalic acid (R08620, EC 4.2.1.170). Catalysed by 3-isopropylmalate/(R)-2-methylmalate dehydratase large subunit: leuC.
- 2-Oxo-5-methylthiopentanoic acid <=> Homomethionine. 2-Oxo-5-methylthiopentanoic acid + L-Amino acid <=> Homomethionine + 2-Oxo acid (R08622, EC 2.6.1.-). Catalysed by branched-chain amino acid aminotransferase: SIO70_09205, SIO70_10980, SIO70_31670.
- L-Homocysteine <=> L-Methionine. 5-Methyltetrahydropteroyltri-L-glutamate + L-Homocysteine <=> Tetrahydropteroyltri-L-glutamate + L-Methionine (R04405, EC 2.1.1.14). Catalysed by 5-methyltetrahydropteroyltriglutamate--homocysteine methyltransferase: metE (SIO70_28860).
- D-Glycerate <=> 2-Phospho-D-glycerate. D-Glycerate + ATP <=> 2-Phospho-D-glycerate + ADP (R08572, EC 2.7.1.165). Catalysed by glycerate 2-kinase: SIO70_08775.
- 2-Phospho-D-glycerate <=> Phosphoenolpyruvate. 2-Phospho-D-glycerate <=> Phosphoenolpyruvate + H2O (R00658, EC 4.2.1.11). Catalysed by enolase 1/2/3: eno (SIO70_07150).
- 2-Phospho-D-glycerate <=> 3-Phospho-D-glycerate (R01518, EC 5.4.2.11, 5.4.2.12). Catalysed by 2,3-bisphosphoglycerate-dependent phosphoglycerate mutase: gpmA (SIO70_23805); 2,3-bisphosphoglycerate-independent phosphoglycerate mutase: gpmI (SIO70_03805).
- Ammonia <=> L-Glutamine. L-Glutamine + H2O <=> L-Glutamate + Ammonia (R00256, EC 3.5.1.2, 6.3.5.5). Catalysed by carbamoyl-phosphate synthase large subunit: carB; carbamoyl-phosphate synthase small subunit: carA; phosphoribosylformylglycinamidine synthase subunit PurQ / glutaminase: purQ (SIO70_31990).
- L-Proline <=> (S)-1-Pyrroline-5-carboxylate. L-Proline + NAD+ <=> (S)-1-Pyrroline-5-carboxylate + NADH + H+ (R01248, EC 1.5.1.2). Catalysed by pyrroline-5-carboxylate reductase: proC (SIO70_04655).
- L-Proline <=> (S)-1-Pyrroline-5-carboxylate. L-Proline + NADP+ <=> (S)-1-Pyrroline-5-carboxylate + NADPH + H+ (R01251, EC 1.5.1.2). Catalysed by pyrroline-5-carboxylate reductase: proC.
- L-Proline <=> (S)-1-Pyrroline-5-carboxylate. L-Proline + Quinone <=> (S)-1-Pyrroline-5-carboxylate + Hydroquinone (R01253, EC 1.5.5.2). Catalysed by proline dehydrogenase: SIO70_12285.
- ATP + Glycerol <=> ADP + sn-Glycerol 3-phosphate (R00847, EC 2.7.1.30). Catalysed by glycerol kinase: glpK (SIO70_14075).
- Links D-Glyceraldehyde and D-Glycerate. D-Glyceraldehyde + NAD+ + H2O <=> D-Glycerate + NADH + H+ (R01752, EC 1.2.1.3). Catalysed by aldehyde dehydrogenase (NAD+): SIO70_01210, SIO70_03700.
- CDP-diacylglycerol <=> Phosphatidylserine. CDP-diacylglycerol + L-Serine <=> CMP + Phosphatidylserine (R01800, EC 2.7.8.8). Catalysed by CDP-diacylglycerol---serine O-phosphatidyltransferase: SIO70_31495.
- Phosphatidylserine <=> Phosphatidylethanolamine. Phosphatidylserine <=> Phosphatidylethanolamine + CO2 (R02055, EC 4.1.1.65). Catalysed by phosphatidylserine decarboxylase: SIO70_04690.
- Phosphatidate <=> CDP-diacylglycerol. CTP + Phosphatidate <=> Diphosphate + CDP-diacylglycerol (R01799, EC 2.7.7.41). Catalysed by phosphatidate cytidylyltransferase: SIO70_04685.
- Phosphatidate <=> 1-Acyl-sn-glycerol 3-phosphate. Phosphatidate + CoA <=> 1-Acyl-sn-glycerol 3-phosphate + Acyl-CoA (R02241, EC 2.3.1.51). Catalysed by 1-acyl-sn-glycerol-3-phosphate acyltransferase: SIO70_14255, SIO70_29320.
